AGORA2 Aeromonas media WS: Tyrosine metabolism
Organism: Aeromonas media WS
8 reactions and 16 genes.

1. 3, 4-Dihydroxyphenylethyleneglycol:NAD+ Oxidoreductase (34DHOXPEGOX), EC 1.1.1.1
   3,4-Dihydroxymandelaldehyde + H+ + NADH <=> 3,4-Dihydroxyphenylethyleneglycol + NAD+  (cytosol)
   Genes: g.239700.CDS.269 or g.239700.CDS.1456 or g.239700.CDS.3796 or g.239700.CDS.1471

2. Arogenate dehydrogenase (NAD+) (L_AROND), EC 1.3.1.43
   L-Arogenate + NAD+ <=> CO2 + NADH + L-tyrosine  (cytosol)
   Genes: 1208104.3.1970_10_23.peg

3. 2-iminoacetate synthase (2IMZS)
   S-Adenosyl-L-methionine + NADPH + L-tyrosine <=> 5-Deoxyadenosine + H+ + Iminoglycine + L-methionine + NADP+ + p-Cresol  (cytosol)
   Genes: 1208104.3.3059.peg

4. Tyrosine Transaminase (TYRTA), EC 2.6.1.1, 2.6.1.5, 2.6.1.57, 2.6.1.9
   2-Oxoglutarate + L-tyrosine <=> 3-(4-hydroxyphenyl)pyruvate + L-glutamate  (cytosol)
   Genes: 1208104.3.1405_21.peg or 1208104.3.1542_21.peg or 1208104.3.1757_21.peg or 1208104.3.2334_16_21.peg or 1208104.3.2334_16_21.peg or 1208104.3.3646_21.peg or 1208104.3.486_21.peg or 1208104.3.627_20.peg

5. 4-Hydroxyphenylpyruvate:Oxygen Oxidoreductase (34HPPOR), EC 1.13.11.27
   3-(4-hydroxyphenyl)pyruvate + O2 => CO2 + homogentisate  (cytosol)
   Genes: g.239700.CDS.1854 or g.239700.CDS.1854

6. Homogentisate:Oxygen 1, 2-Oxidoreductase (Decyclizing) (HGNTOR), EC 1.13.11.5
   homogentisate + O2 => 4-maleylacetoacetate + H+  (cytosol)
   Genes: g.239700.CDS.1109

7. prephenate dehydrogenase (PPND), EC 1.3.1.12
   NAD+ + Prephenate => 3-(4-hydroxyphenyl)pyruvate + CO2 + NADH  (cytosol)
   Genes: 1208104.3.1970_10_23.peg

8. PrephenateNADP+ oxidoreductase(decarboxylating) (PPND2), EC 1.3.1.13
   NADP+ + Prephenate => 3-(4-hydroxyphenyl)pyruvate + CO2 + NADPH  (cytosol)
   Genes: g.239700.CDS.1087